One subsystem of Nogales2008 - Genome-scale metabolic network of Pseudomonas putida (iJN746) (ankueken/concordant_complexes), a genome-scale metabolic model of Pseudomonas putida KT2440: 9 reactions and 9 genes.
The model file names no subsystems; reactions are grouped by the subsystem or pathway that their identifiers have in BiGG, VMH, KEGG or MetaCyc, so a group may be only a fragment of its pathway.

1. alanine racemase, EC 5.1.1.1
   L-Alanine ⇌ D-Alanine  (cytosol)
   Genes: PP_5269

2. D-Amino acid dehydrogenase, EC 1.4.99.1
   D-Alanine + Flavin adenine dinucleotide oxidized + H2O → Flavin adenine dinucleotide reduced + Ammonium + Pyruvate  (cytosol)
   Genes: PP_4434 or PP_5270

3. L-alanine transaminase, EC 2.6.1.2
   2-Oxoglutarate + L-Alanine ⇌ L-Glutamate + Pyruvate  (cytosol)

4. aspartate transaminase, EC 2.6.1.1
   2-Oxoglutarate + L-Aspartate ⇌ L-Glutamate + Oxaloacetate  (cytosol)
   Genes: PP_3721

5. aspartate-semialdehyde dehydrogenase, irreversible
   4-Phospho-L-aspartate + H+ + Nicotinamide adenine dinucleotide phosphate - reduced → L-Aspartate 4-semialdehyde + Nicotinamide adenine dinucleotide phosphate + Phosphate  (cytosol)
   Genes: PP_1989

6. L-asparaginase, EC 3.5.1.1, 3.5.1.38, 3.5.5.4
   L-Asparagine + H2O → L-Aspartate + Ammonium  (cytosol)
   Genes: PP_0495

7. asparagine synthase (glutamine-hydrolysing), EC 6.3.5.4
   L-Aspartate + ATP + L-Glutamine + H2O → AMP + L-Asparagine + L-Glutamate + H+ + Diphosphate  (cytosol)
   Genes: PP_1750

8. L-aspartate oxidase, EC 1.4.3.16, 1.4.3.2
   L-Aspartate + H2O + O2 → Hydrogen peroxide + Ammonium + Oxaloacetate  (cytosol)
   Genes: PP_1426

9. L-aspartase, EC 4.3.1.1
   L-Aspartate → Fumarate + Ammonium  (cytosol)
   Genes: PP_5338

Genes: PP_5269, PP_1989, PP_0495, PP_1750, PP_1426, PP_5338, PP_3721, PP_4434, PP_5270

Subsystem: Alanine and Aspartate Metabolism